AGORA2 Acinetobacter baumannii AB 2007 16 25 01 7: Beta-alanine metabolism
Organism: Acinetobacter baumannii AB 2007 16 25 01 7
5 reactions and 8 genes.

- 4-Aminobutanal + Water + Nicotinamide adenine dinucleotide => 4-Aminobutanoate + 2 proton + Nicotinamide adenine dinucleotide - reduced in the cytosol. Aminobutyraldehyde Dehydrogenase (EC 1.2.1.-, 1.2.1.19, 1.2.1.3), encoded by (B749_RS0101720 or B749_RS0114395 or B749_RS0117930 or B749_RS0103805 or B749_RS0105940) or B749_RS0110100.
- 4-Aminobutanal + Water + Nicotinamide adenine dinucleotide phosphate <=> 4-Aminobutanoate + 2 proton + Nicotinamide adenine dinucleotide phosphate - reduced in the cytosol. 4-Aminobutyraldehyde:nad[c]+ oxidoreductase (EC 1.2.1.3), encoded by B749_RS0105940 or B749_RS0103805 or B749_RS0117930 or B749_RS0114395 or B749_RS0101720.
- L-aspartate + proton => beta-alanine + Carbon dioxide in the cytosol. Aspartate 1-Decarboxylase (EC 4.1.1.11, 4.1.1.15), encoded by 1221253.3.1357.peg.
- beta-alanine + Pyruvate <=> L-alanine + 3-oxopropanoate in the cytosol. B-alanine-pyruvate aminotransferase (EC 2.6.1.18), encoded by B749_RS0112700.
- beta-Aminopropion aldehyde + Water + Nicotinamide adenine dinucleotide => beta-alanine + 2 proton + Nicotinamide adenine dinucleotide - reduced in the cytosol. Beta-Aminopropion Aldehyde:NAD+ Oxidoreductase, encoded by B749_RS0114395 or B749_RS0117930 or B749_RS0101720 or B749_RS0105940 or B749_RS0103805.